One subsystem of Saccharomyces cerevisiae-M-839.6428285154557 (SandraCastilloPriego/CarveFungi), a genome-scale metabolic model of Saccharomyces cerevisiae: 9 reactions and 8 genes.
The model file names no subsystems; reactions are grouped by the subsystem or pathway that their identifiers have in BiGG, VMH, KEGG or MetaCyc, so a group may be only a fragment of its pathway.

1. GTP 7.8-8.9-dihydrolase (diphosphate-forming) (3.5.4.25)
   GTP(4-) + 3 H2O → 2,5-diamino-4-hydroxy-6-(5-phosphonatoribosylamino)pyrimidine + formate + 2 H+ + diphosphate(3-)  (cytosol)
   Genes: NP_009520.1
   KEGG R00425

2. 2,5-diamino-6-(5-phospho-D-ribitylamino)pyrimidin-4(3H)-one:NADP+ 1'-oxidoreductase (1.1.1.302)
   2,5-diamino-4-hydroxy-6-(5-phosphonatoribosylamino)pyrimidine + H+ + NADPH(4-) → 2,5-diamino-6-(1-D-ribitylamino)pyrimidin-4(3H)-one 5'-phosphate(2-) + NADP(3-)  (cytosol)
   Genes: NP_009711.3
   KEGG R09376

3. 2,5-diamino-6-(5-phospho-D-ribitylamino)pyrimidin-4(3H)-one 2-aminohydrolase, EC 3.5.4.26, 5.4.99.28
   2,5-diamino-6-(1-D-ribitylamino)pyrimidin-4(3H)-one 5'-phosphate(2-) + H2O + H+ → 5-amino-6-(5-phosphoribitylamino)uracil(2-) + ammonium  (cytosol)
   Genes: NP_014575.1
   KEGG R09377

4. 2.5-diamino-6-(5-phospho-D-ribitylamino)pyrimidin-4(3H)-one:NAD+ 1'-oxidoreductase (1.1.1.302)
   2,5-diamino-4-hydroxy-6-(5-phosphonatoribosylamino)pyrimidine + H+ + NADH(2-) → 2,5-diamino-6-(1-D-ribitylamino)pyrimidin-4(3H)-one 5'-phosphate(2-) + NAD(1-)  (cytosol)
   Genes: NP_009711.3
   KEGG R09375

5. D-ribulose 5-phosphate formate-lyase (L-3.4-dihydroxybutan-2-one 4-phosphate-forming) (4.1.99.12)
   D-ribulose 5-phosphate → (2S)-2-hydroxy-3-oxobutyl phosphate(2-) + formate + H+  (cytosol)
   Genes: NP_010775.1
   KEGG R07281

6. 5-amino-6-(D-ribitylamino)uracil butanedionetransferase (2.5.1.78)
   5-amino-6-(D-ribitylamino)uracil + (2S)-2-hydroxy-3-oxobutyl phosphate(2-) ⇌ 6,7-dimethyl-8-(1-D-ribityl)lumazine(1-) + 2 H2O + H+ + phosphate  (cytosol)
   Genes: NP_014498.1
   KEGG R04457

7. 6.7-Dimethyl-8-(1-D-ribityl)lumazine:6.7-dimethyl-8-(1-D-ribityl)lumazine 2.3-butanediyltransferase (2.5.1.9)
   2 6,7-dimethyl-8-(1-D-ribityl)lumazine(1-) + H+ → 5-amino-6-(D-ribitylamino)uracil + riboflavin(1-)  (cytosol)
   Genes: NP_009815.1
   KEGG R00066

8. ATP:riboflavin 5'-phosphotransferase (2.7.1.26)
   ATP(4-) + riboflavin(1-) → ADP(3-) + FMN(3-) + H+  (cytosol)
   Genes: NP_010522.1
   KEGG R00549

9. ATP:FMN adenylyltransferase (2.7.7.2)
   ATP(4-) + FMN(3-) + H+ → FAD(3-) + diphosphate(3-)  (cytosol)
   Genes: NP_010239.1
   KEGG R00161

Subsystem: Riboflavin metabolism